AGORA2 Staphylococcus aureus M0104: Butanoate metabolism
Organism: Staphylococcus aureus M0104
5 reactions and 5 genes.

1. acetolactate decarboxylase, EC 4.1.1.5
   (S)-2-Acetolactate + H+ -> (R)-Acetoin + CO2  (cytosol)
   Genes: B952_RS07035 or B952_RS05120
   MetaNetX MNXR79588

2. acetoin dehydrogenase complex, EC 2.3.1.190
   (R)-Acetoin + CoA + NAD+ <-> Acetaldehyde + Acetyl-CoA + H+ + NADH  (cytosol)
   MetaNetX MNXR9077

3. R R butanediol dehydrogenase, EC 1.1.1.4
   R R 2 3 Butanediol + NAD+ <-> (R)-Acetoin + H+ + NADH  (cytosol)
   Genes: B952_RS08140
   MetaNetX MNXR79587

4. acyl-CoA dehydrogenase (butanoyl-CoA), EC 1.3.8.1
   crotonoyl-CoA(4-) + H+ + NADH <-> Butanoyl-CoA + NAD+  (cytosol)
   Genes: B952_RS05490 or B952_RS08380
   MetaNetX MNXR410

5. acyl-CoA dehydrogenase (hexanoyl-CoA), EC 1.3.8.1
   H+ + trans-Hex-2-enoyl-CoA + NADH <-> Hexanoyl-CoA (n-C6:0CoA) + NAD+  (cytosol)
   Genes: B952_RS05490 or B952_RS08380
   MetaNetX MNXR413

Genes: B952_RS07035, B952_RS05120, B952_RS05490, B952_RS08380, B952_RS08140